One subsystem of 907262.3 (emmamglass/bacterialvaginosis_interactions), a genome-scale metabolic model of Gardnerella vaginalis 41V: 4 reactions and 3 genes.
The model file names no subsystems; reactions are grouped by the subsystem or pathway that their identifiers have in BiGG, VMH, KEGG or MetaCyc, so a group may be only a fragment of its pathway.
Identifiers like gvg:HMPREF0421_21230 are KEGG genes, often of other species, which seem to stand in for this genome's matching genes.

- Propionyl-CoA + ATP + H2CO3 => D-methylmalonyl-CoA + ADP + Phosphate + H+ in the cytosol. Propionyl-Coa Carboxylase (EC 6.4.1.3), encoded by gvg:HMPREF0421_21230 or gvh:HMPREF9231_0304.
- 2-Oxoglutarate + L-Valine <=> L-Glutamate + 3-Methyl-2-oxobutanoate in the cytosol. Valine Transaminase (EC 2.6.1.42, 2.6.1.6), encoded by gvg:HMPREF0421_20722.
- L-Isoleucine + 2-Oxoglutarate <=> 3MOP + L-Glutamate in the cytosol. Isoleucine Transaminase (EC 2.6.1.42), encoded by gvg:HMPREF0421_20722.
- L-Leucine + 2-Oxoglutarate <=> 4MOP + L-Glutamate in the cytosol. BRANCHED-CHAINAMINOTRANSFERLEU-RXN (EC 2.6.1.42, 2.6.1.6, 2.6.1.67), encoded by gvg:HMPREF0421_20722.

Subsystem: Valine, leucine and isoleucine degradation